Nicotinate and nicotinamide metabolism in an organism or community that the file does not name
Subsystem of sergej_iAOP358 (behzadk/ParaGEM), a genome-scale metabolic model of an organism or community that the file does not name. It holds 7 reactions.
The model file names no subsystems; reactions are grouped by the subsystem or pathway that their identifiers have in BiGG, VMH, KEGG or MetaCyc, so a group may be only a fragment of its pathway.

1. ATP:NAD+ 2'-phosphotransferase, EC 2.7.1.23
   ATP + NAD <=> NADP + ADP  (cytosol)

2. ATP:nicotinamide-nucleotide adenylyltransferase, EC 2.7.7.1, 2.7.7.18
   ATP + Nicotinamide ribonucleotide <=> NAD + PPi  (cytosol)

3. ATP:nicotinamide-nucleotide adenylyltransferase, EC 2.7.7.1, 2.7.7.18
   ATP + Nicotinate ribonucleotide <=> PPi + Deamido-NAD  (cytosol)

4. Deamido-NAD+:L-glutamine amido-ligase (AMP-forming), EC 6.3.5.1
   H2O + ATP + L-Glutamine + Deamido-NAD => NAD + PPi + AMP + L-Glutamate  (cytosol)

5. NADP phosphatase, EC 3.1.3.-, 3.1.3.2
   H2O + NADP => NAD + Phosphate + H+  (cytosol)

6. Nicotinamide amidohydrolase, EC 3.5.1.19, 3.5.1.4
   H2O + Nicotinamide => NH3 + Niacin  (cytosol)

7. Nicotinate D-ribonucleotide:pyrophosphate phosphoribosyltransferase, EC 2.4.2.11
   PPi + Nicotinate ribonucleotide <=> H+ + PRPP + Niacin  (cytosol)